Cardiolipin Biosynthesis CL(18:1(9Z)/22:6(4Z,7Z,10Z,13Z,16Z,19Z)/14:0/14:0) (SMP0293734)

Organism: Mus musculus
Category: Metabolite Pathway / Metabolic

Description:
Cardiolipin (CL) is an important component of the inner mitochondrial membrane where it constitutes about 20% of the total lipid composition. It is essential for the optimal function of numerous enzymes that are involved in mitochondrial energy metabolism (Wikipedia). Cardiolipin biosynthesis occurs mainly in the mitochondria, but there also exists an alternative synthesis route for CDP-diacylglycerol that takes place in the endoplasmic reticulum. This second route may supplement this pathway. All membrane-localized enzymes are coloured dark green in the image. First, dihydroxyacetone phosphate (or glycerone phosphate) from glycolysis is used by the cytosolic enzyme glycerol-3-phosphate dehydrogenase [NAD(+)] to synthesize sn-glycerol 3-phosphate. Second, the mitochondrial outer membrane enzyme glycerol-3-phosphate acyltransferase esterifies an acyl-group to the sn-1 position of sn-glycerol 3-phosphate to form 1-acyl-sn-glycerol 3-phosphate (lysophosphatidic acid or LPA). Third, the enzyme 1-acyl-sn-glycerol-3-phosphate acyltransferase converts LPA into phosphatidic acid (PA or 1,2-diacyl-sn-glycerol 3-phosphate) by esterifying an acyl-group to the sn-2 position of the glycerol backbone. PA is then transferred to the inner mitochondrial membrane to continue cardiolipin synthesis. Fourth, magnesium-dependent phosphatidate cytidylyltransferase catalyzes the conversion of PA into CDP-diacylglycerol. Fifth, CDP-diacylglycerol--glycerol-3-phosphate 3-phosphatidyltransferase synthesizes phosphatidylglycerophosphate (PGP). Sixth, phosphatidylglycerophosphatase and protein-tyrosine phosphatase dephosphorylates PGP to form phosphatidylglycerol (PG). Last, cardiolipin synthase catalyzes the synthesis of cardiolipin by transferring a phosphatidyl group from a second CDP-diacylglycerol to PG. It requires a divalent metal cation cofactor.

References:
PMID 3027100, PMID 3755721, PMID 3015943, PMID 1721057, PMID 16682971, PMID 16141072